AGORA2 Escherichia coli BW25113: Alanine and aspartate metabolism
Organism: Escherichia coli BW25113
10 reactions and 11 genes.

1. Alanine Racemase, EC 5.1.1.1
   L-alanine <-> D-alanine  (cytosol)
   Genes: BW25113_RS21045 or BW25113_RS06195
   Rhea 20252; KEGG R00401; MetaNetX MNXR95693

2. D-alanine--D-alanine ligase (EC 6.3.2.4)
   2 D-alanine + ATP -> ADP + D-Alanyl-D-alanine + H+ + phosphate  (cytosol)
   MetaNetX MNXR614

3. D-Amino acid dehydrogenase, EC 1.4.99.1
   D-alanine + FAD + H2O -> FADH2 + Ammonium + Pyruvate  (cytosol)
   Genes: BW25113_RS06190
   MetaNetX MNXR82105

4. Argininosuccinate Lyase, EC 4.3.2.1
   N(omega)-(L-Arginino)succinate <-> L-arginine + Fumarate  (cytosol)
   Genes: BW25113_RS20550
   Rhea 24023; KEGG R01086; MetaNetX MNXR95948

5. Argininosuccinate Synthase, EC 6.3.4.5
   L-aspartate + ATP + L-citrulline -> AMP + N(omega)-(L-Arginino)succinate + H+ + Diphosphate  (cytosol)
   Genes: BW25113_RS16445
   Rhea 10935; KEGG R01954; MetaNetX MNXR95949

6. Asparagine Synthase (Glutamine-Hydrolysing), EC 6.3.5.4
   L-aspartate + ATP + L-glutamine + H2O -> AMP + L-asparagine + L-glutamate + H+ + Diphosphate  (cytosol)
   Genes: BW25113_RS24985 or BW25113_RS03475
   Rhea 12231; KEGG R00578; MetaNetX MNXR96059

7. L-Asparagine Amidohydrolase / Cyanoamino Acid Metabolism / Nitrogen Metabolism Ec:3.5.1.1 Ec:3.5.1.38
   L-asparagine + H2O -> L-aspartate + Ammonium  (cytosol)
   Genes: BW25113_RS15355
   MetaNetX MNXR81754

8. asparagine synthetase, EC 6.3.1.1
   L-aspartate + ATP + Ammonium -> AMP + L-asparagine + H+ + Diphosphate  (cytosol)
   Genes: BW25113_RS19460
   MetaNetX MNXR81756

9. L-aspartase, EC 4.3.1.1
   L-aspartate -> Fumarate + Ammonium  (cytosol)
   Genes: BW25113_RS21505
   Rhea 16604; KEGG R00490; MetaNetX MNXR96099

10. Aspartate Transaminase, EC 2.6.1.1
   2-Oxoglutarate + L-aspartate <-> L-glutamate + Oxaloacetate  (cytosol)
   Genes: BW25113_RS04810
   Rhea 21827; KEGG R00355; MetaNetX MNXR96079